gluconeogenesis II (Methanobacterium thermoautotrophicum) in an organism or community that the file does not name
Subsystem of output_orthofinder_from_CFT073 (PaulineGHG/aucomana), a genome-scale metabolic model of an organism or community that the file does not name. It holds 8 reactions and 12 genes.

reaction | equation | compartment | EC | gene rule | PMID
Enolase | 2-phospho-D-glycerate <-> H2O + phosphoenolpyruvate | cytosol | - | LF82_0562 | -
Phosphoenolpyruvate carboxylase | phosphoenolpyruvate + hydrogencarbonate -> phosphate + oxaloacetate | cytosol | - | LF82_1696 | -
Pyruvate kinase I | H+ + phosphoenolpyruvate + ADP -> pyruvate + ATP | cytosol | - | (LF82_1790) or (LF82_1789) | -
Phosphoenolpyruvate synthase | H2O + ATP + pyruvate <-> 2 H+ + phosphate + phosphoenolpyruvate + AMP | cytosol | - | LF82_1709 | -
Probable phosphoglycerate mutase 2 | 2-phospho-D-glycerate <-> 3-phospho-D-glycerate | cytosol | - | (LF82_0917) or (LF82_3719) or (LF82_0916) | -
Fructose-bisphosphate aldolase class II | β-D-fructose 1,6-bisphosphate <-> glycerone phosphate + D-glyceraldehyde 3-phosphate | cytosol | - | (LF82_0623) or (LF82_0624) | -
Triosephosphate isomerase | D-glyceraldehyde 3-phosphate <-> glycerone phosphate | cytosol | - | LF82_2292 | -
Glucose-6-phosphate isomerase | D-glucopyranose 6-phosphate <-> β-D-fructofuranose 6-phosphate | cytosol | - | LF82_1629 | -

Genes: LF82_0562, LF82_0917, LF82_3719, LF82_0916, LF82_0623, LF82_0624, LF82_1696, LF82_1790, LF82_1789, LF82_1709, LF82_1629, LF82_2292